iMR1_799_fix (Fxe/biomodels): Anaplerotic reactions
Organism: Shewanella oneidensis MR-1
5 reactions and 6 genes.

reaction | equation | compartment | EC | gene rule | PMID
Isocitrate lyase | Isocitrate => Glyoxylate + Succinate | cytoplasm | 4.1.3.1 | SO_1484 | -
malate synthase | Acetyl-CoA + Glyoxylate + H2O => CoA + H+ + L-Malate | cytoplasm | 2.3.3.9 | SO_1483 | -
malic enzyme (NADP) | L-Malate + NADP+ => CO2 + NADPH + Pyruvate | cytoplasm | 1.1.1.40 | (SO_4118) or (SO_3855) | -
phosphoenolpyruvate carboxylase | CO2 + H2O + Phosphoenolpyruvate => H+ + Oxaloacetate + Phosphate | cytoplasm | 4.1.1.31 | SO_0274 | -
phosphoenolpyruvate carboxykinase | ATP + Oxaloacetate => ADP + CO2 + Phosphoenolpyruvate | cytoplasm | 4.1.1.49 | SO_0162 | -